Metabolic pathways - Francisella frigiditurris (part 2 of 5)
KEGG pathway frc01100
Organism: Francisella frigiditurris (Prokaryotes > Bacteria > other Gammaproteobacteria > Francisella)
Projected from a reference pathway through KEGG orthologs, so not all of it need apply to this organism.

## Tryptophan biosynthesis, chorismate => tryptophan (module M00023, complete in this genome)
(4) 1-(2-Carboxyphenylamino)-1-deoxy-D-ribulose 5-phosphate <=> Indoleglycerol phosphate. 1-(2-Carboxyphenylamino)-1-deoxy-D-ribulose 5-phosphate <=> Indoleglycerol phosphate + CO2 + H2O (R03508, EC 4.1.1.48). Catalysed by indole-3-glycerol phosphate synthase / phosphoribosylanthranilate isomerase: KX01_440.
(5) Indoleglycerol phosphate <=> L-Tryptophan. L-Serine + Indoleglycerol phosphate <=> L-Tryptophan + D-Glyceraldehyde 3-phosphate + H2O (R02722, EC 4.2.1.20). Catalysed by tryptophan synthase alpha chain: trpA (KX01_445); tryptophan synthase beta chain: trpB (KX01_444).

## Threonine biosynthesis, aspartate => homoserine => threonine (module M00018, complete in this genome)
(1) L-Aspartate <=> 4-Phospho-L-aspartate. ATP + L-Aspartate <=> ADP + 4-Phospho-L-aspartate (R00480, EC 2.7.2.4). Catalysed by aspartate kinase: KX01_1634; bifunctional aspartokinase / homoserine dehydrogenase 1: KX01_224.
(2) 4-Phospho-L-aspartate <=> L-Aspartate 4-semialdehyde. L-Aspartate 4-semialdehyde + Orthophosphate + NADP+ <=> 4-Phospho-L-aspartate + NADPH + H+ (R02291, EC 1.2.1.11). Catalysed by aspartate-semialdehyde dehydrogenase: asd (KX01_226).
(3) L-Aspartate 4-semialdehyde <=> L-Homoserine. L-Homoserine + NAD+ <=> L-Aspartate 4-semialdehyde + NADH + H+ (R01773, EC 1.1.1.3). Catalysed by bifunctional aspartokinase / homoserine dehydrogenase 1: KX01_224. Alternatively: L-Homoserine + NADP+ <=> L-Aspartate 4-semialdehyde + NADPH + H+ (R01775, EC 1.1.1.3). Catalysed by bifunctional aspartokinase / homoserine dehydrogenase 1: KX01_224.
(4) L-Homoserine <=> O-Phospho-L-homoserine. ATP + L-Homoserine <=> ADP + O-Phospho-L-homoserine (R01771, EC 2.7.1.39). Catalysed by homoserine kinase: thrB (KX01_223).
(5) O-Phospho-L-homoserine <=> L-Threonine. O-Phospho-L-homoserine + H2O <=> L-Threonine + Orthophosphate (R01466, EC 4.2.3.1). Catalysed by threonine synthase: thrC (KX01_222), thrC (KX01_560).

## Pyrimidine deoxyribonucleotide biosynthesis, UDP => dTTP (module M00938, complete in this genome)
(1) UDP <=> dUDP. Reaction R02018 (KX01_1528, KX01_1530), as in step 7 of module M00053.
(2) dUDP <=> dUTP. Reaction R02331 (KX01_144), as in step 8 of module M00053.
(3) dUTP <=> dUMP. dUTP + H2O <=> dUMP + Diphosphate (R02100, EC 3.6.1.23). Catalysed by dUTP diphosphatase: dut (KX01_181).
(4) dUMP <=> dTMP. dUMP + 5,10-Methylenetetrahydrofolate <=> Dihydrofolate + dTMP (R02101, EC 2.1.1.45). Catalysed by thymidylate synthase: thyA (KX01_1083).
(5) dTMP <=> dTDP. ATP + dTMP <=> ADP + dTDP (R02094, EC 2.7.4.9). Catalysed by dTMP kinase: tmk (KX01_633).
(6) dTDP <=> dTTP. ATP + dTDP <=> ADP + dTTP (R02093, EC 2.7.4.6). Catalysed by nucleoside-diphosphate kinase: KX01_144.

## Guanine ribonucleotide biosynthesis, IMP => GDP,GTP (module M00050, complete in this genome)
(1) IMP <=> Xanthosine 5'-phosphate. IMP + NAD+ + H2O <=> Xanthosine 5'-phosphate + NADH + H+ (R01130, EC 1.1.1.205). Catalysed by IMP dehydrogenase: guaB (KX01_1836).
(2) Xanthosine 5'-phosphate <=> GMP. ATP + Xanthosine 5'-phosphate + Ammonia <=> AMP + Diphosphate + GMP (R01230, EC 6.3.5.2). Catalysed by GMP synthase (glutamine-hydrolysing): guaA (KX01_1391). Alternatively: ATP + Xanthosine 5'-phosphate + L-Glutamine + H2O <=> AMP + Diphosphate + GMP + L-Glutamate (R01231, EC 6.3.5.2). Catalysed by GMP synthase (glutamine-hydrolysing): guaA.
(3) GMP <=> GDP. ATP + GMP <=> ADP + GDP (R00332, EC 2.7.4.8). Catalysed by guanylate kinase: gmk (KX01_1430).
(4) GDP <=> GTP. ATP + GDP <=> ADP + GTP (R00330, EC 2.7.4.6). Catalysed by nucleoside-diphosphate kinase: KX01_144.

## Pyrimidine ribonucleotide biosynthesis, UMP => UDP/UTP,CDP/CTP (module M00052, complete in this genome)
(1) UMP <=> UDP. ATP + UMP <=> ADP + UDP (R00158, EC 2.7.4.22). Catalysed by uridylate kinase: pyrH (KX01_185).
(2) UDP <=> UTP. ATP + UDP <=> ADP + UTP (R00156, EC 2.7.4.6). Catalysed by nucleoside-diphosphate kinase: KX01_144.
(3) UTP <=> CTP. ATP + UTP + Ammonia <=> ADP + Orthophosphate + CTP (R00571, EC 6.3.4.2). Catalysed by CTP synthase: pyrG (KX01_145). Alternatively: ATP + UTP + L-Glutamine + H2O <=> ADP + Orthophosphate + CTP + L-Glutamate (R00573, EC 6.3.4.2). Catalysed by CTP synthase: pyrG.
(4) CTP <=> CDP. ATP + CDP <=> ADP + CTP (R00570, EC 2.7.4.6). Catalysed by nucleoside-diphosphate kinase: KX01_144.

## Glucuronate degradation, glucuronate => pyruvate + glyceraldehyde-3P (module M00061, complete in this genome)
(1) D-Glucuronate <=> D-Fructuronate (R01482, EC 5.3.1.12). Catalysed by glucuronate isomerase: KX01_1382.
(2) D-Fructuronate <=> D-Mannonate. D-Mannonate + NAD+ <=> D-Fructuronate + NADH + H+ (R02454, EC 1.1.1.57). Catalysed by fructuronate reductase: KX01_1377.
(3) D-Mannonate <=> 2-Dehydro-3-deoxy-D-gluconate. D-Mannonate <=> 2-Dehydro-3-deoxy-D-gluconate + H2O (R05606, EC 4.2.1.8). Catalysed by mannonate dehydratase: uxuA (KX01_1378).
(4) 2-Dehydro-3-deoxy-D-gluconate <=> 2-Dehydro-3-deoxy-6-phospho-D-gluconate. ATP + 2-Dehydro-3-deoxy-D-gluconate <=> ADP + 2-Dehydro-3-deoxy-6-phospho-D-gluconate (R01541, EC 2.7.1.45). Catalysed by 2-dehydro-3-deoxygluconokinase: KX01_1379.
(5) 2-Dehydro-3-deoxy-6-phospho-D-gluconate <=> Pyruvate + D-Glyceraldehyde 3-phosphate. 2-Dehydro-3-deoxy-6-phospho-D-gluconate <=> D-Glyceraldehyde 3-phosphate + Pyruvate (R05605, EC 4.1.2.14). Catalysed by 2-dehydro-3-deoxyphosphogluconate aldolase / (4S)-4-hydroxy-2-oxoglutarate aldolase: eda (KX01_1380).

## ADP-LDmanHep biosynthesis, sedoheptulose-7P => ADP-LDmanHep (module M00064, complete in this genome)
(1) Sedoheptulose 7-phosphate <=> D-glycero-beta-D-manno-Heptose 7-phosphate (R05645, EC 5.3.1.28). Catalysed by D-sedoheptulose 7-phosphate isomerase: gmhA (KX01_397).
(2) D-glycero-beta-D-manno-Heptose 7-phosphate <=> D-glycero-beta-D-manno-Heptose 1,7-bisphosphate. ATP + D-glycero-beta-D-manno-Heptose 7-phosphate <=> ADP + D-glycero-beta-D-manno-Heptose 1,7-bisphosphate (R05646, EC 2.7.1.167). Catalysed by D-beta-D-heptose 7-phosphate kinase / D-beta-D-heptose 1-phosphate adenosyltransferase: rfaE1 (KX01_1010).
(3) D-glycero-beta-D-manno-Heptose 1,7-bisphosphate <=> D-glycero-beta-D-manno-Heptose 1-phosphate. D-glycero-beta-D-manno-Heptose 1,7-bisphosphate + H2O <=> D-glycero-beta-D-manno-Heptose 1-phosphate + Orthophosphate (R05647, EC 3.1.3.82). Catalysed by D-glycero-D-manno-heptose 1,7-bisphosphate phosphatase: KX01_268.
(4) D-glycero-beta-D-manno-Heptose 1-phosphate <=> ADP-D-glycero-beta-D-manno-heptose. ATP + D-glycero-beta-D-manno-Heptose 1-phosphate <=> Diphosphate + ADP-D-glycero-beta-D-manno-heptose (R05644, EC 2.7.7.70). Catalysed by D-beta-D-heptose 7-phosphate kinase / D-beta-D-heptose 1-phosphate adenosyltransferase: rfaE1.
(5) ADP-D-glycero-beta-D-manno-heptose <=> ADP-L-glycero-beta-D-manno-heptose (R05176, EC 5.1.3.20). Catalysed by ADP-L-glycero-D-manno-heptose 6-epimerase: rfaD (KX01_938).

## Pentose phosphate pathway, non-oxidative phase, fructose-6P => ribose-5P (module M00007, complete in this genome)
(1) D-Fructose 6-phosphate + D-Glyceraldehyde 3-phosphate <=> D-Erythrose 4-phosphate + D-Xylulose 5-phosphate (R01067, EC 2.2.1.1). Catalysed by transketolase: tkt (KX01_966).
(2) D-Erythrose 4-phosphate + D-Fructose 6-phosphate <=> Sedoheptulose 7-phosphate + D-Glyceraldehyde 3-phosphate. Sedoheptulose 7-phosphate + D-Glyceraldehyde 3-phosphate <=> D-Erythrose 4-phosphate + D-Fructose 6-phosphate (R08575, EC 2.2.1.2). Catalysed by transaldolase: tal (KX01_1403).
(3) Sedoheptulose 7-phosphate + D-Glyceraldehyde 3-phosphate <=> D-Ribose 5-phosphate + D-Xylulose 5-phosphate (R01641, EC 2.2.1.1). Catalysed by transketolase: tkt.
(4) D-Xylulose 5-phosphate <=> D-Ribulose 5-phosphate. D-Ribulose 5-phosphate <=> D-Xylulose 5-phosphate (R01529, EC 5.1.3.1). Catalysed by ribulose-phosphate 3-epimerase: rpe (KX01_1110).
(5) D-Ribulose 5-phosphate <=> D-Ribose 5-phosphate. D-Ribose 5-phosphate <=> D-Ribulose 5-phosphate (R01056, EC 5.3.1.6). Catalysed by ribose 5-phosphate isomerase A: rpiA (KX01_1715).

## Coenzyme A biosynthesis, pantothenate => CoA (module M00120, complete in this genome)
(1) Pantothenate <=> D-4'-Phosphopantothenate. ATP + Pantothenate <=> ADP + D-4'-Phosphopantothenate (R03018, EC 2.7.1.33). Catalysed by type III pantothenate kinase: coaX (KX01_628).
(2) D-4'-Phosphopantothenate <=> (R)-4'-Phosphopantothenoyl-L-cysteine. CTP + D-4'-Phosphopantothenate + L-Cysteine <=> CMP + Diphosphate + (R)-4'-Phosphopantothenoyl-L-cysteine (R04231, EC 6.3.2.5). Catalysed by phosphopantothenoylcysteine decarboxylase / phosphopantothenate---cysteine ligase: coaBC (KX01_1576).
(3) (R)-4'-Phosphopantothenoyl-L-cysteine <=> Pantetheine 4'-phosphate. (R)-4'-Phosphopantothenoyl-L-cysteine <=> Pantetheine 4'-phosphate + CO2 (R03269, EC 4.1.1.36). Catalysed by phosphopantothenoylcysteine decarboxylase / phosphopantothenate---cysteine ligase: coaBC.
(4) Pantetheine 4'-phosphate <=> Dephospho-CoA. ATP + Pantetheine 4'-phosphate <=> Diphosphate + Dephospho-CoA (R03035, EC 2.7.7.3). Catalysed by pantetheine-phosphate adenylyltransferase: coaD (KX01_1797).
(5) Dephospho-CoA <=> CoA. ATP + Dephospho-CoA <=> ADP + CoA (R00130, EC 2.7.1.24). Catalysed by dephospho-CoA kinase: coaE (KX01_775).

## Biotin biosynthesis, pimeloyl-ACP/CoA => biotin (module M00123, complete in this genome)
(1) Pimeloyl-[acyl-carrier protein] <=> 8-Amino-7-oxononanoate. Pimeloyl-[acyl-carrier protein] + L-Alanine <=> 8-Amino-7-oxononanoate + Acyl-carrier protein + CO2 (R10124, EC 2.3.1.47). Catalysed by 8-amino-7-oxononanoate synthase: KX01_1310.
(2) New starting compound: Pimeloyl-CoA <=> 8-Amino-7-oxononanoate. Pimeloyl-CoA + L-Alanine <=> 8-Amino-7-oxononanoate + CoA + CO2 (R03210, EC 2.3.1.47). Catalysed by 8-amino-7-oxononanoate synthase: KX01_1310.
(3) 8-Amino-7-oxononanoate <=> 7,8-Diaminononanoate. S-Adenosyl-L-methionine + 8-Amino-7-oxononanoate <=> S-Adenosyl-4-methylthio-2-oxobutanoate + 7,8-Diaminononanoate (R03231, EC 2.6.1.62). Catalysed by adenosylmethionine---8-amino-7-oxononanoate aminotransferase: bioA (KX01_1308).
(4) 7,8-Diaminononanoate <=> Dethiobiotin. ATP + 7,8-Diaminononanoate + CO2 <=> ADP + Orthophosphate + Dethiobiotin (R03182, EC 6.3.3.3). Catalysed by dethiobiotin synthetase: bioD (KX01_1313).
(5) Dethiobiotin <=> Biotin. Dethiobiotin + Sulfur donor + 2 S-Adenosyl-L-methionine + 2 e- + 2 H+ <=> Biotin + 2 L-Methionine + 2 5'-Deoxyadenosine (R01078, EC 2.8.1.6). Catalysed by biotin synthase: bioB (KX01_1309).

## Adenine ribonucleotide biosynthesis, IMP => ADP,ATP (module M00049, complete in this genome)
(1) IMP <=> N6-(1,2-Dicarboxyethyl)-AMP. GTP + IMP + L-Aspartate <=> GDP + Orthophosphate + N6-(1,2-Dicarboxyethyl)-AMP (R01135, EC 6.3.4.4). Catalysed by adenylosuccinate synthase: purA (KX01_304).
(2) N6-(1,2-Dicarboxyethyl)-AMP <=> AMP. N6-(1,2-Dicarboxyethyl)-AMP <=> Fumarate + AMP (R01083, EC 4.3.2.2). Catalysed by adenylosuccinate lyase: purB.
(3) AMP <=> ADP. ATP + AMP <=> 2 ADP (R00127, EC 2.7.4.3). Catalysed by adenylate kinase: KX01_1590.
(4) ADP <=> ATP. ATP + NDP <=> ADP + Nucleoside triphosphate (R00331, EC 2.7.4.6). Catalysed by nucleoside-diphosphate kinase: KX01_144.

## CMP-KDO biosynthesis, ribulose-5P => CMP-KDO (module M00063, complete in this genome)
(1) D-Ribulose 5-phosphate <=> D-Arabinose 5-phosphate. D-Arabinose 5-phosphate <=> D-Ribulose 5-phosphate (R01530, EC 5.3.1.13). Catalysed by arabinose-5-phosphate isomerase: KX01_1109.
(2) D-Arabinose 5-phosphate <=> 3-Deoxy-D-manno-octulosonate 8-phosphate. 3-Deoxy-D-manno-octulosonate 8-phosphate + Orthophosphate <=> Phosphoenolpyruvate + D-Arabinose 5-phosphate + H2O (R03254, EC 2.5.1.55). Catalysed by 2-dehydro-3-deoxyphosphooctonate aldolase (KDO 8-P synthase): kdsA (KX01_1275).
(3) 3-Deoxy-D-manno-octulosonate 8-phosphate <=> 3-Deoxy-D-manno-octulosonate. 3-Deoxy-D-manno-octulosonate 8-phosphate + H2O <=> 3-Deoxy-D-manno-octulosonate + Orthophosphate (R03350, EC 3.1.3.45). Catalysed by 3-deoxy-D-manno-octulosonate 8-phosphate phosphatase (KDO 8-P phosphatase): KX01_1521.
(4) 3-Deoxy-D-manno-octulosonate <=> CMP-3-deoxy-D-manno-octulosonate. CTP + 3-Deoxy-D-manno-octulosonate <=> Diphosphate + CMP-3-deoxy-D-manno-octulosonate (R03351, EC 2.7.7.38). Catalysed by 3-deoxy-manno-octulosonate cytidylyltransferase (CMP-KDO synthetase): kdsB (KX01_1443).

## Glycine cleavage system (module M00621, complete in this genome)
(1) Glycine + Lipoylprotein <=> [Protein]-S8-aminomethyldihydrolipoyllysine + CO2 (R03425, EC 1.4.4.2). Catalysed by glycine cleavage system P protein (glycine dehydrogenase) subunit 1: KX01_834; glycine cleavage system P protein (glycine dehydrogenase) subunit 2: KX01_835.
(2) [Protein]-S8-aminomethyldihydrolipoyllysine + Tetrahydrofolate <=> Dihydrolipoylprotein + 5,10-Methylenetetrahydrofolate + Ammonia (R04125, EC 2.1.2.10). Catalysed by glycine cleavage system T protein (aminomethyltransferase): gcvT (KX01_832).
(3) Dihydrolipoylprotein <=> Lipoylprotein. Dihydrolipoylprotein + NAD+ <=> Lipoylprotein + NADH + H+ (R03815, EC 1.8.1.4). Catalysed by dihydrolipoyl dehydrogenase: lpdA.
(4) From the substrate of step 2: Glycine + Tetrahydrofolate <=> Ammonia + 5,10-Methylenetetrahydrofolate. Glycine + Tetrahydrofolate + NAD+ <=> 5,10-Methylenetetrahydrofolate + Ammonia + CO2 + NADH + H+ (R01221, EC 1.4.1.27). Catalysed by glycine cleavage system P protein (glycine dehydrogenase) subunit 1: KX01_834; glycine cleavage system P protein (glycine dehydrogenase) subunit 2: KX01_835; dihydrolipoyl dehydrogenase: lpdA; glycine cleavage system T protein (aminomethyltransferase): gcvT; glycine cleavage system H protein: gcvH (KX01_1129), gcvH (KX01_833).

## Galactose degradation, Leloir pathway, galactose => alpha-D-glucose-1P (module M00632, complete in this genome)
(1) D-Galactose <=> alpha-D-Galactose (R10619, EC 5.1.3.3). Catalysed by aldose 1-epimerase: KX01_1574.
(2) alpha-D-Galactose <=> alpha-D-Galactose 1-phosphate. ATP + alpha-D-Galactose <=> ADP + alpha-D-Galactose 1-phosphate (R01092, EC 2.7.1.6). Catalysed by galactokinase: galK (KX01_1439).
(3) alpha-D-Galactose 1-phosphate + UDP-glucose <=> UDP-alpha-D-galactose + D-Glucose 1-phosphate. UDP-glucose + alpha-D-Galactose 1-phosphate <=> D-Glucose 1-phosphate + UDP-alpha-D-galactose (R00955, EC 2.7.7.12). Catalysed by UDPglucose--hexose-1-phosphate uridylyltransferase: galT (KX01_1438).
(4) UDP-alpha-D-galactose <=> UDP-glucose. UDP-glucose <=> UDP-alpha-D-galactose (R00291, EC 5.1.3.2). Catalysed by UDP-glucose 4-epimerase: galE (KX01_1111).

## Leucine biosynthesis, 2-oxoisovalerate => 2-oxoisocaproate (module M00432, complete in this genome)
(1) 3-Methyl-2-oxobutanoic acid + Acetyl-CoA <=> alpha-Isopropylmalate. alpha-Isopropylmalate + CoA <=> Acetyl-CoA + 3-Methyl-2-oxobutanoic acid + H2O (R01213, EC 2.3.3.13). Catalysed by 2-isopropylmalate synthase: KX01_208, KX01_956.
(2) alpha-Isopropylmalate => (2R,3S)-3-Isopropylmalate. alpha-Isopropylmalate <=> 2-Isopropylmaleate + H2O (R03968, EC 4.2.1.33). Catalysed by 3-isopropylmalate/(R)-2-methylmalate dehydratase large subunit: leuC (KX01_955); 3-isopropylmalate/(R)-2-methylmalate dehydratase small subunit: leuD (KX01_954). Then: (2R,3S)-3-Isopropylmalate <=> 2-Isopropylmaleate + H2O (R04001, EC 4.2.1.33). Catalysed by 3-isopropylmalate/(R)-2-methylmalate dehydratase large subunit: leuC; 3-isopropylmalate/(R)-2-methylmalate dehydratase small subunit: leuD.
(3) (2R,3S)-3-Isopropylmalate <=> 4-Methyl-2-oxopentanoate. (2R,3S)-3-Isopropylmalate + NAD+ <=> (2S)-2-Isopropyl-3-oxosuccinate + NADH + H+ (R04426, EC 1.1.1.85). Catalysed by 3-isopropylmalate dehydrogenase: leuB (KX01_953). Then: 4-Methyl-2-oxopentanoate + CO2 <=> (2S)-2-Isopropyl-3-oxosuccinate (R01652). Non-enzymatic.

## Fatty acid biosynthesis, initiation (module M00082, complete in this genome)
(1) Acetyl-CoA <=> Malonyl-CoA. ATP + Acetyl-CoA + HCO3- <=> ADP + Orthophosphate + Malonyl-CoA (R00742, EC 6.4.1.2). Catalysed by acetyl-CoA carboxylase, biotin carboxylase subunit: accC (KX01_1735); acetyl-CoA carboxylase carboxyl transferase subunit alpha: accA (KX01_762); acetyl-CoA carboxylase carboxyl transferase subunit beta: accD (KX01_143); acetyl-CoA carboxylase biotin carboxyl carrier protein: accB (KX01_1734).
(2) Malonyl-CoA <=> Malonyl-[acyl-carrier protein]. Malonyl-CoA + Acyl-carrier protein <=> CoA + Malonyl-[acyl-carrier protein] (R01626, EC 2.3.1.39). Catalysed by [acyl-carrier-protein] S-malonyltransferase: fabD (KX01_961).
(3) From the substrate of step 1: Acetyl-CoA <=> Acetyl-[acyl-carrier protein]. Reaction R01624. No gene is listed for this step.
(4) Acetyl-[acyl-carrier protein] + Malonyl-[acyl-carrier protein] <=> Acetoacetyl-[acp]. Reaction R04355 (KX01_1362, KX01_1359, fabF), as in step 1 of module M00083.
* Alternative to steps 3-4: Acetyl-CoA + Malonyl-[acyl-carrier protein] <=> Acetoacetyl-[acp]. Acetyl-CoA + Malonyl-[acyl-carrier protein] <=> Acetoacetyl-[acp] + CoA + CO2 (R10707, EC 2.3.1.180). Catalysed by 3-oxoacyl-[acyl-carrier-protein] synthase III: fabH (KX01_962).

## Glycogen biosynthesis, glucose-1P => glycogen/starch (module M00854, complete in this genome)
(1) D-Glucose 1-phosphate <=> UDP-glucose. UTP + D-Glucose 1-phosphate <=> Diphosphate + UDP-glucose (R00289, EC 2.7.7.9). Catalysed by UTP--glucose-1-phosphate uridylyltransferase: galU (KX01_1315).
(2) UDP-glucose <=> Amylose. Reaction R00292. No gene is listed for this step.
(3) From the substrate of step 1: D-Glucose 1-phosphate <=> ADP-glucose. ATP + D-Glucose 1-phosphate <=> Diphosphate + ADP-glucose (R00948, EC 2.7.7.27). Catalysed by glucose-1-phosphate adenylyltransferase: glgC (KX01_983).
(4) ADP-glucose <=> Amylose. ADP-glucose + Amylose <=> ADP + Amylose (R02421, EC 2.4.1.21). Catalysed by starch synthase: glgA (KX01_984).
(5) Amylose <=> Starch (R02110, EC 2.4.1.18). Catalysed by 1,4-alpha-glucan branching enzyme: glgB (KX01_981).

## Lipoic acid biosynthesis, plants and bacteria, octanoyl-ACP => dihydrolipoyl-E2/H (module M00881, complete in this genome)
(1) Octanoyl-[acp] <=> [Lipoyl-carrier protein E2]-N6-octanoyl-L-lysine. Octanoyl-[acp] + Lipoyl-carrier protein E2 <=> [Lipoyl-carrier protein E2]-N6-octanoyl-L-lysine + Acyl-carrier protein (R12427, EC 2.3.1.181). Catalysed by lipoyl(octanoyl) transferase: lipB (KX01_1526).
(2) [Lipoyl-carrier protein E2]-N6-octanoyl-L-lysine <=> Enzyme N6-(dihydrolipoyl)lysine. [Lipoyl-carrier protein E2]-N6-octanoyl-L-lysine + [Fe-S] cluster scaffold protein carrying a [4Fe-4S]2+ cluster + 2 S-Adenosyl-L-methionine + 2 Reduced [2Fe-2S] ferredoxin + 8 H+ <=> Enzyme N6-(dihydrolipoyl)lysine + [Fe-S] cluster scaffold protein + 2 Hydrogen sulfide + 4 Fe2+ + 2 L-Methionine + 2 5'-Deoxyadenosine + 2 Oxidized [2Fe-2S] ferredoxin (R12423, EC 2.8.1.8). Catalysed by lipoyl synthase: lipA (KX01_1474).
(3) From the substrate of step 1: Octanoyl-[acp] <=> [Glycine cleavage system H]-N6-octanoyl-L-lysine. Octanoyl-[acp] + Glycine cleavage system H <=> [Glycine cleavage system H]-N6-octanoyl-L-lysine + Acyl-carrier protein (R12428, EC 2.3.1.181). Catalysed by lipoyl(octanoyl) transferase: lipB.
(4) [Glycine cleavage system H]-N6-octanoyl-L-lysine <=> Dihydrolipoylprotein. [Glycine cleavage system H]-N6-octanoyl-L-lysine + [Fe-S] cluster scaffold protein carrying a [4Fe-4S]2+ cluster + 2 S-Adenosyl-L-methionine + 2 Reduced [2Fe-2S] ferredoxin + 8 H+ <=> Dihydrolipoylprotein + [Fe-S] cluster scaffold protein + 2 Hydrogen sulfide + 4 Fe2+ + 2 L-Methionine + 2 5'-Deoxyadenosine + 2 Oxidized [2Fe-2S] ferredoxin (R12424, EC 2.8.1.8). Catalysed by lipoyl synthase: lipA.

## UDP-L-FucNAc biosynthesis, UDP-GlcNAc => UDP-L-FucNAc (module M00923, complete in this genome)
(1) UDP-N-acetyl-alpha-D-glucosamine <=> UDP-2-acetamido-2,6-dideoxy-beta-L-arabino-hexos-4-ulose. UDP-N-acetyl-alpha-D-glucosamine <=> UDP-2-acetamido-2,6-dideoxy-beta-L-arabino-hexos-4-ulose + H2O (R09697, EC 4.2.1.115). Catalysed by UDP-N-acetylglucosamine 4,6-dehydratase: KX01_1761.
(2) UDP-2-acetamido-2,6-dideoxy-beta-L-arabino-hexos-4-ulose <=> UDP-2-acetamido-2,6-dideoxy-beta-L-lyxo-4-hexulose (R12553, EC 1.1.1.367). Catalysed by UDP-2-acetamido-2,6-beta-L-arabino-hexul-4-ose reductase: capF (KX01_1760).
(3) UDP-2-acetamido-2,6-dideoxy-beta-L-lyxo-4-hexulose <=> UDP-2-acetamido-2,6-dideoxy-beta-L-talose. UDP-2-acetamido-2,6-dideoxy-beta-L-lyxo-4-hexulose + NADPH + H+ <=> UDP-2-acetamido-2,6-dideoxy-beta-L-talose + NADP+ (R12552, EC 1.1.1.367). Catalysed by UDP-2-acetamido-2,6-beta-L-arabino-hexul-4-ose reductase: capF.
(4) UDP-2-acetamido-2,6-dideoxy-beta-L-talose <=> UDP-N-acetyl-beta-L-fucosamine (R10676, EC 5.1.3.28). Catalysed by UDP-N-acetyl-L-fucosamine synthase: KX01_1759.

## Thiamine salvage pathway, HMP/HET => TMP (module M00899, complete in this genome)
(1) 5-(2-Hydroxyethyl)-4-methylthiazole <=> 4-Methyl-5-(2-phosphooxyethyl)thiazole. ATP + 5-(2-Hydroxyethyl)-4-methylthiazole <=> ADP + 4-Methyl-5-(2-phosphooxyethyl)thiazole (R04448, EC 2.7.1.50). Catalysed by hydroxyethylthiazole kinase: KX01_1690.
(2) New starting compound: 4-Amino-5-hydroxymethyl-2-methylpyrimidine <=> 4-Amino-2-methyl-5-(phosphooxymethyl)pyrimidine. ATP + 4-Amino-5-hydroxymethyl-2-methylpyrimidine <=> ADP + 4-Amino-2-methyl-5-(phosphooxymethyl)pyrimidine (R03471, EC 2.7.1.49). Catalysed by hydroxymethylpyrimidine/phosphomethylpyrimidine kinase: thiD (KX01_1692).
(3) 4-Amino-2-methyl-5-(phosphooxymethyl)pyrimidine <=> 4-Amino-5-hydroxymethyl-2-methylpyrimidine diphosphate. ATP + 4-Amino-2-methyl-5-(phosphooxymethyl)pyrimidine <=> ADP + 4-Amino-5-hydroxymethyl-2-methylpyrimidine diphosphate (R04509, EC 2.7.4.7). Catalysed by hydroxymethylpyrimidine/phosphomethylpyrimidine kinase: thiD.
(4) 4-Amino-5-hydroxymethyl-2-methylpyrimidine diphosphate + 4-Methyl-5-(2-phosphooxyethyl)thiazole <=> Thiamin monophosphate. 4-Amino-5-hydroxymethyl-2-methylpyrimidine diphosphate + 4-Methyl-5-(2-phosphooxyethyl)thiazole <=> Diphosphate + Thiamin monophosphate (R03223, EC 2.5.1.3). Catalysed by thiamine-phosphate pyrophosphorylase: thiE (KX01_1689).

## Serine biosynthesis, glycerate-3P => serine (module M00020, complete in this genome)
(1) 3-Phospho-D-glycerate <=> 3-Phosphonooxypyruvate. 3-Phospho-D-glycerate + NAD+ <=> 3-Phosphonooxypyruvate + NADH + H+ (R01513, EC 1.1.1.95). Catalysed by D-3-phosphoglycerate dehydrogenase / 2-oxoglutarate reductase: KX01_1082.
(2) 3-Phosphonooxypyruvate <=> O-Phospho-L-serine. O-Phospho-L-serine + 2-Oxoglutarate <=> 3-Phosphonooxypyruvate + L-Glutamate (R04173, EC 2.6.1.52). Catalysed by phosphoserine aminotransferase: KX01_1548.
(3) O-Phospho-L-serine <=> L-Serine. O-Phospho-L-serine + H2O <=> L-Serine + Orthophosphate (R00582, EC 3.1.3.3). Catalysed by phosphoserine phosphatase: KX01_1810.

## Proline biosynthesis, glutamate => proline (module M00015, complete in this genome)
(1) L-Glutamate <=> L-Glutamyl 5-phosphate. ATP + L-Glutamate <=> ADP + L-Glutamyl 5-phosphate (R00239, EC 2.7.2.11). Catalysed by glutamate 5-kinase: proB (KX01_1687).
(2) L-Glutamyl 5-phosphate <=> L-Glutamate 5-semialdehyde. L-Glutamate 5-semialdehyde + Orthophosphate + NADP+ <=> L-Glutamyl 5-phosphate + NADPH + H+ (R03313, EC 1.2.1.41). Catalysed by glutamate-5-semialdehyde dehydrogenase: proA (KX01_1686).
(3) L-Glutamate 5-semialdehyde <=> (S)-1-Pyrroline-5-carboxylate. L-Glutamate 5-semialdehyde <=> (S)-1-Pyrroline-5-carboxylate + H2O (R03314). Non-enzymatic.
(4) (S)-1-Pyrroline-5-carboxylate <=> L-Proline. L-Proline + NADP+ <=> (S)-1-Pyrroline-5-carboxylate + NADPH + H+ (R01251, EC 1.5.1.2). Catalysed by pyrroline-5-carboxylate reductase: proC (KX01_797).

## UDP-Glc biosynthesis, Glc => UDP-Glc (module M00549, complete in this genome)
(1) alpha-D-Glucose <=> alpha-D-Glucose 6-phosphate. ATP + alpha-D-Glucose <=> ADP + alpha-D-Glucose 6-phosphate (R01786, EC 2.7.1.2). Catalysed by glucokinase: glk (KX01_2); glucokinase: KX01_1270, KX01_872.
(2) alpha-D-Glucose 6-phosphate <=> D-Glucose 1-phosphate. D-Glucose 1-phosphate <=> alpha-D-Glucose 6-phosphate (R00959, EC 5.4.2.2). Catalysed by phosphoglucomutase: pgm (KX01_982).
(3) D-Glucose 1-phosphate <=> UDP-glucose. Reaction R00289 (galU), as in step 1 of module M00854.

## Phosphatidylethanolamine (PE) biosynthesis, PA => PS => PE (module M00093, complete in this genome)
(1) Phosphatidate <=> CDP-diacylglycerol. CTP + Phosphatidate <=> Diphosphate + CDP-diacylglycerol (R01799, EC 2.7.7.41). Catalysed by phosphatidate cytidylyltransferase: KX01_182.
(2) CDP-diacylglycerol <=> Phosphatidylserine. CDP-diacylglycerol + L-Serine <=> CMP + Phosphatidylserine (R01800, EC 2.7.8.8). Catalysed by CDP-diacylglycerol---serine O-phosphatidyltransferase: KX01_96.
(3) Phosphatidylserine <=> Phosphatidylethanolamine. Phosphatidylserine <=> Phosphatidylethanolamine + CO2 (R02055, EC 4.1.1.65). Catalysed by phosphatidylserine decarboxylase: psd (KX01_811).

## Arginine biosynthesis, ornithine => arginine (module M00844, complete in this genome)
(1) Carbamoyl phosphate + L-Ornithine <=> L-Citrulline. Carbamoyl phosphate + L-Ornithine <=> Orthophosphate + L-Citrulline (R01398, EC 2.1.3.3). Catalysed by ornithine carbamoyltransferase: argF (KX01_1006).
(2) L-Citrulline + L-Aspartate <=> N-(L-Arginino)succinate. ATP + L-Citrulline + L-Aspartate <=> AMP + Diphosphate + N-(L-Arginino)succinate (R01954, EC 6.3.4.5). Catalysed by argininosuccinate synthase: argG (KX01_1488).
(3) N-(L-Arginino)succinate <=> L-Arginine + Fumarate. N-(L-Arginino)succinate <=> Fumarate + L-Arginine (R01086, EC 4.3.2.1). Catalysed by argininosuccinate lyase: argH (KX01_1489).

## Cysteine biosynthesis, homocysteine + serine => cysteine (module M00338, complete in this genome)
(1) L-Serine + L-Homocysteine <=> L-Cystathionine. L-Serine + L-Homocysteine <=> L-Cystathionine + H2O (R01290, EC 4.2.1.22). Catalysed by cystathionine beta-synthase: KX01_933.
(2) L-Cystathionine <=> L-Cysteine. L-Cystathionine + H2O <=> L-Cysteine + Ammonia + 2-Oxobutanoate (R01001, EC 4.4.1.1). Catalysed by cystathionine gamma-lyase: metC (KX01_525).

## Glutathione biosynthesis, glutamate => glutathione (module M00118, complete in this genome)
(1) L-Glutamate <=> gamma-L-Glutamyl-L-cysteine. ATP + L-Glutamate + L-Cysteine <=> ADP + Orthophosphate + gamma-L-Glutamyl-L-cysteine (R00894, EC 6.3.2.2). Catalysed by glutamate---cysteine ligase: gshA (KX01_685).
(2) gamma-L-Glutamyl-L-cysteine <=> Glutathione. ATP + gamma-L-Glutamyl-L-cysteine + Glycine <=> ADP + Orthophosphate + Glutathione (R00497, EC 6.3.2.3). Catalysed by glutathione synthase: gshB (KX01_1205).

## Phosphate acetyltransferase-acetate kinase pathway, acetyl-CoA => acetate (module M00579, complete in this genome)
(1) Acetyl-CoA <=> Acetyl phosphate. Acetyl-CoA + Orthophosphate <=> CoA + Acetyl phosphate (R00230, EC 2.3.1.8). Catalysed by phosphate acetyltransferase: pta (KX01_542).
(2) Acetyl phosphate <=> Acetate. ATP + Acetate <=> ADP + Acetyl phosphate (R00315, EC 2.7.2.1). Catalysed by acetate kinase: ackA (KX01_541).

## Glycogen degradation, glycogen => glucose-6P (module M00855, complete in this genome)
(1) Starch <=> D-Glucose 1-phosphate. Starch + Orthophosphate <=> Amylose + D-Glucose 1-phosphate (R02111, EC 2.4.1.1). Catalysed by glycogen phosphorylase: glgP (KX01_985); 4-alpha-glucanotransferase: malQ (KX01_986); pullulanase: pulA (KX01_980).
(2) D-Glucose 1-phosphate <=> D-Glucose 6-phosphate (R08639, EC 5.4.2.2). Catalysed by phosphoglucomutase: pgm.

## Proline degradation, proline => glutamate (module M00970, complete in this genome)
(1) L-Proline <=> (S)-1-Pyrroline-5-carboxylate. L-Proline + Quinone <=> (S)-1-Pyrroline-5-carboxylate + Hydroquinone (R01253, EC 1.5.5.2). Catalysed by RHH-type transcriptional regulator, proline utilization regulon repressor / proline dehydrogenase / delta 1-pyrroline-5-carboxylate dehydrogenase: KX01_1579.
(2) (S)-1-Pyrroline-5-carboxylate <=> L-Glutamate 5-semialdehyde. L-Glutamate 5-semialdehyde <=> (S)-1-Pyrroline-5-carboxylate + H2O (R03314). Non-enzymatic.
(3) L-Glutamate 5-semialdehyde <=> L-Glutamate. L-Glutamate 5-semialdehyde + NADP+ + H2O <=> L-Glutamate + NADPH + H+ (R13148, EC 1.2.1.88). Catalysed by RHH-type transcriptional regulator, proline utilization regulon repressor / proline dehydrogenase / delta 1-pyrroline-5-carboxylate dehydrogenase: KX01_1579.

## beta-Oxidation (module M00087, partly present)
(1) Palmitoyl-CoA <=> trans-Hexadec-2-enoyl-CoA. Palmitoyl-CoA + FAD <=> trans-Hexadec-2-enoyl-CoA + FADH2 (R01279, EC 1.3.99.-). Catalysed by acyl-CoA dehydrogenase: KX01_1771.
(2) trans-Hexadec-2-enoyl-CoA <=> (S)-3-Hydroxyhexadecanoyl-CoA. Reaction R04738. No gene is listed for this step.
(3) (S)-3-Hydroxyhexadecanoyl-CoA <=> 3-Oxopalmitoyl-CoA. (S)-3-Hydroxyhexadecanoyl-CoA + NAD+ <=> 3-Oxopalmitoyl-CoA + NADH + H+ (R04737, EC 1.1.1.35). Catalysed by 3-hydroxyacyl-CoA dehydrogenase: KX01_1772.
(4) 3-Oxopalmitoyl-CoA <=> Tetradecanoyl-CoA + Acetyl-CoA. Tetradecanoyl-CoA + Acetyl-CoA <=> CoA + 3-Oxopalmitoyl-CoA (R03991, EC 2.3.1.16). Catalysed by acetyl-CoA acyltransferase: KX01_1773.
(5) Tetradecanoyl-CoA <=> trans-Tetradec-2-enoyl-CoA. Tetradecanoyl-CoA + FAD <=> trans-Tetradec-2-enoyl-CoA + FADH2 (R03990, EC 1.3.99.-). Catalysed by acyl-CoA dehydrogenase: KX01_1771.
(6) trans-Tetradec-2-enoyl-CoA <=> (S)-3-Hydroxytetradecanoyl-CoA. Reaction R04740. No gene is listed for this step.
(7) (S)-3-Hydroxytetradecanoyl-CoA <=> 3-Oxotetradecanoyl-CoA. (S)-3-Hydroxytetradecanoyl-CoA + NAD+ <=> 3-Oxotetradecanoyl-CoA + NADH (R04739, EC 1.1.1.35). Catalysed by 3-hydroxyacyl-CoA dehydrogenase: KX01_1772.
(8) 3-Oxotetradecanoyl-CoA <=> Lauroyl-CoA + Acetyl-CoA. Lauroyl-CoA + Acetyl-CoA <=> CoA + 3-Oxotetradecanoyl-CoA (R03858, EC 2.3.1.16). Catalysed by acetyl-CoA acyltransferase: KX01_1773.
(9) Lauroyl-CoA <=> 2-trans-Dodecenoyl-CoA. Lauroyl-CoA + FAD <=> 2-trans-Dodecenoyl-CoA + FADH2 (R03857, EC 1.3.99.-). Catalysed by acyl-CoA dehydrogenase: KX01_1771.
(10) 2-trans-Dodecenoyl-CoA <=> (S)-3-Hydroxydodecanoyl-CoA. Reaction R04170. No gene is listed for this step.
(11) (S)-3-Hydroxydodecanoyl-CoA <=> 3-Oxododecanoyl-CoA. (S)-3-Hydroxydodecanoyl-CoA + NAD+ <=> 3-Oxododecanoyl-CoA + NADH + H+ (R04741, EC 1.1.1.35). Catalysed by 3-hydroxyacyl-CoA dehydrogenase: KX01_1772.
(12) 3-Oxododecanoyl-CoA <=> Decanoyl-CoA + Acetyl-CoA. Decanoyl-CoA + Acetyl-CoA <=> CoA + 3-Oxododecanoyl-CoA (R04742, EC 2.3.1.16). Catalysed by acetyl-CoA acyltransferase: KX01_1773.
(13) Decanoyl-CoA <=> trans-Dec-2-enoyl-CoA. Decanoyl-CoA + FAD <=> trans-Dec-2-enoyl-CoA + FADH2 (R04754, EC 1.3.99.-). Catalysed by acyl-CoA dehydrogenase: KX01_1771.
(14) trans-Dec-2-enoyl-CoA <=> (S)-Hydroxydecanoyl-CoA. Reaction R04744. No gene is listed for this step.
(15) (S)-Hydroxydecanoyl-CoA <=> 3-Oxodecanoyl-CoA. (S)-Hydroxydecanoyl-CoA + NAD+ <=> 3-Oxodecanoyl-CoA + NADH + H+ (R04743, EC 1.1.1.35). Catalysed by 3-hydroxyacyl-CoA dehydrogenase: KX01_1772.
(16) 3-Oxodecanoyl-CoA <=> Octanoyl-CoA + Acetyl-CoA. Octanoyl-CoA + Acetyl-CoA <=> CoA + 3-Oxodecanoyl-CoA (R03778, EC 2.3.1.16). Catalysed by acetyl-CoA acyltransferase: KX01_1773.
(17) Octanoyl-CoA <=> trans-Oct-2-enoyl-CoA. Octanoyl-CoA + FAD <=> trans-Oct-2-enoyl-CoA + FADH2 (R03777, EC 1.3.99.-). Catalysed by acyl-CoA dehydrogenase: KX01_1771.
(18) trans-Oct-2-enoyl-CoA <=> (S)-3-Hydroxyoctanoyl-CoA. Reaction R04746. No gene is listed for this step.
(19) (S)-3-Hydroxyoctanoyl-CoA <=> 3-Oxooctanoyl-CoA. (S)-3-Hydroxyoctanoyl-CoA + NAD+ <=> 3-Oxooctanoyl-CoA + NADH + H+ (R04745, EC 1.1.1.35). Catalysed by 3-hydroxyacyl-CoA dehydrogenase: KX01_1772.
(20) 3-Oxooctanoyl-CoA <=> Hexanoyl-CoA + Acetyl-CoA. Hexanoyl-CoA + Acetyl-CoA <=> CoA + 3-Oxooctanoyl-CoA (R04747, EC 2.3.1.16). Catalysed by acetyl-CoA acyltransferase: KX01_1773.
(21) Hexanoyl-CoA <=> trans-Hex-2-enoyl-CoA. Hexanoyl-CoA + FAD <=> trans-Hex-2-enoyl-CoA + FADH2 (R04751, EC 1.3.99.-). Catalysed by acyl-CoA dehydrogenase: KX01_1771.
(22) trans-Hex-2-enoyl-CoA <=> (S)-Hydroxyhexanoyl-CoA. Reaction R04749. No gene is listed for this step.
(23) (S)-Hydroxyhexanoyl-CoA <=> 3-Oxohexanoyl-CoA. (S)-Hydroxyhexanoyl-CoA + NAD+ <=> 3-Oxohexanoyl-CoA + NADH + H+ (R04748, EC 1.1.1.35). Catalysed by 3-hydroxyacyl-CoA dehydrogenase: KX01_1772.
(24) 3-Oxohexanoyl-CoA <=> Butanoyl-CoA + Acetyl-CoA. Acetyl-CoA + Butanoyl-CoA <=> CoA + 3-Oxohexanoyl-CoA (R01177, EC 2.3.1.16). Catalysed by acetyl-CoA acyltransferase: KX01_1773.
(25) Butanoyl-CoA <=> Crotonoyl-CoA. Butanoyl-CoA + FAD <=> FADH2 + Crotonoyl-CoA (R01175, EC 1.3.99.-). Catalysed by acyl-CoA dehydrogenase: KX01_1771.
(26) Crotonoyl-CoA <=> (S)-3-Hydroxybutanoyl-CoA. Reaction R03026. No gene is listed for this step.
(27) (S)-3-Hydroxybutanoyl-CoA <=> Acetoacetyl-CoA. (S)-3-Hydroxybutanoyl-CoA + NAD+ <=> Acetoacetyl-CoA + NADH + H+ (R01975, EC 1.1.1.35). Catalysed by 3-hydroxyacyl-CoA dehydrogenase: KX01_1772.
(28) Acetoacetyl-CoA <=> Acetyl-CoA. 2 Acetyl-CoA <=> CoA + Acetoacetyl-CoA (R00238, EC 2.3.1.16). Catalysed by acetyl-CoA acyltransferase: KX01_1773.

## Tetrahydrofolate biosynthesis, GTP => THF (module M00126, partly present)
(1) GTP <=> Formamidopyrimidine nucleoside triphosphate. GTP + H2O <=> Formamidopyrimidine nucleoside triphosphate (R00428, EC 3.5.4.16). Catalysed by GTP cyclohydrolase IA: KX01_1162.
(2) Formamidopyrimidine nucleoside triphosphate <=> 2,5-Diaminopyrimidine nucleoside triphosphate. Formamidopyrimidine nucleoside triphosphate + H2O <=> 2,5-Diaminopyrimidine nucleoside triphosphate + Formate (R05046, EC 3.5.4.16). Catalysed by GTP cyclohydrolase IA: KX01_1162.
(3) 2,5-Diaminopyrimidine nucleoside triphosphate <=> 2,5-Diamino-6-(5'-triphosphoryl-3',4'-trihydroxy-2'-oxopentyl)-amino-4-oxopyrimidine (R05048, EC 3.5.4.16). Catalysed by GTP cyclohydrolase IA: KX01_1162.
